SRR9275422.asm1 (Gibbons-Lab/2021_microbiome_course_data): Pyruvate metabolism
Organism: an organism or community that the file does not name
11 reactions and 15 genes.
The model file names no subsystems; reactions are grouped by the subsystem or pathway that their identifiers have in BiGG, VMH, KEGG or MetaCyc, so a group may be only a fragment of its pathway.

- Acetate + ATP ⇌ Acetyl phosphate + ADP in the cytosol. Acetate kinase (EC 2.7.2.1, 2.7.2.15), encoded by k141_16_151 or k141_8_209.
- Acetyl-CoA + Phosphate ⇌ Acetyl phosphate + CoA in the cytosol. Phosphotransacetylase (EC 2.3.1.8), encoded by k141_8_210.
- L-Lactaldehyde + NAD+ ⇌ H+ + Methylglyoxal + NADH in the cytosol. Alcohol dehydrogenase (L-lactaldehyde) (EC 1.1.1.21, 1.1.1.6, 1.1.1.78), encoded by k141_24_43.
- Acetol cytosol + H+ + NADPH → (S)-Propane-1,2-diol + NADP+ in the cytosol. Aldose reductase (acetol), encoded by k141_13_97 or k141_21_66 or k141_28_258.
- L-Lactate ⇌ D-Lactate in the cytosol. Lactate racemase (EC 5.1.2.1), encoded by k141_28_210.
- D-Lactate + NAD+ ⇌ H+ + NADH + Pyruvate in the cytosol. D-lactate dehydrogenase (EC 1.1.1.28), encoded by k141_21_54.
- CoA + Pyruvate → Acetyl-CoA + Formate in the cytosol. Pyruvate formate lyase (EC 2.3.1.54), encoded by k141_24_25 or k141_28_22 or k141_28_23 or (k141_28_22 and k141_28_23).
- Acetaldehyde + CoA + NAD+ ⇌ Acetyl-CoA + H+ + NADH in the cytosol. Acetaldehyde dehydrogenase (acetylating) (EC 1.2.1.10), encoded by k141_21_66.
- ATP [cytosol] + H2O [cytosol] + Sodium [cytosol] → ADP [cytosol] + H+ [cytosol] + Sodium [extracellular space] + Phosphate [cytosol]. Sodium transport out via ABC system (EC 3.6.3.15, 3.6.3.7), encoded by k141_28_133.
- Acetaldehyde + H+ + NADH ⇌ Ethanol + NAD+ in the cytosol. Alcohol dehydrogenase  reverse rxn  acetaldehyde   ethanol (EC 1.1.1.1, 1.1.1.71), encoded by k141_16_293 or k141_21_64.
- Ethanol + NAD+ ⇌ Acetaldehyde + H+ + NADH in the cytosol. Alcohol dehydrogenase (ethanol) (EC 1.1.1.1, 1.1.1.71), encoded by k141_16_293 or k141_21_66.